One subsystem of Caccosoma_faecigallinarum_corn_gapFilled_adapted (ParkinsonLab/Chicken_microbiome), a genome-scale metabolic model of an organism or community that the file does not name: 45 reactions and 3 genes.

1. 2,5-dioxopentanoate:NADP+ 5-oxidoreductase, EC 1.2.1.3, 1.1.1.70
   H2O + NADP + 2,5-Dioxopentanoate ⇌ 2 H+ + NADPH + 2-Oxoglutarate  (cytosol)
   Genes: k141_190_27145_24548

2. Ethanol:NAD+ oxidoreductase, EC 1.1.1.1
   NAD + Ethanol ⇌ H+ + Acetaldehyde + NADH  (cytosol)
   Genes: k141_190_27145_24548

3. Acetaldehyde:NAD+ oxidoreductase, EC 1.2.1.3, 1.1.1.70
   H2O + NAD + Acetaldehyde → 2 H+ + NADH + Acetate  (cytosol)
   Genes: k141_190_27145_24548

4. Acetate:CoA ligase (AMP-forming), EC 6.2.1.1
   ATP + CoA + Acetate → H+ + AMP + PPi + Acetyl-CoA  (cytosol)

5. ATP:acetate adenylyltransferase, EC 6.2.1.1
   ATP + Acetate → PPi + Acetyl adenylate  (cytosol)

6. acetyl adenylate:CoA acetyltransferase, EC 6.2.1.1
   CoA + Acetyl adenylate → H+ + AMP + Acetyl-CoA  (cytosol)

7. aldehyde dehydrogenase, putative / antiquitin, putative, EC 1.2.1.3, 1.1.1.70
   H2O + NADP + Acetaldehyde → 2 H+ + Acetate + NADPH  (cytosol)
   Genes: k141_190_27145_24548

8. 3-aminopropanal:NAD+ oxidoreductase, EC 1.2.1.3, 1.1.1.70
   2 H+ + NADH + beta-Alanine ⇌ H2O + NAD + 3-Aminopropanal  (cytosol)
   Genes: k141_190_27145_24548

9. Glycerol:NAD+ oxidoreductase, EC 1.1.1.1
   NAD + Glycerol ⇌ H+ + NADH + D-Glyceraldehyde  (cytosol)
   Genes: k141_131_6633_5851 or k141_190_27145_24548

10. D-Glyceraldehyde:NAD+ oxidoreductase, EC 1.2.1.3, 1.1.1.70
   H2O + NAD + D-Glyceraldehyde → 2 H+ + NADH + Glycerate  (cytosol)
   Genes: k141_190_27145_24548

11. 4-Aminobutyraldehyde:NAD+ oxidoreductase, EC 1.2.1.3, 1.1.1.70
   H2O + NADP + 4-Aminobutanal → 2 H+ + NADPH + GABA  (cytosol)
   Genes: k141_190_27145_24548

12. Retinol:NAD+ oxidoreductase, EC 1.1.1.1
   NAD + Retinol ⇌ H+ + NADH + Retinal  (cytosol)
   Genes: k141_190_27145_24548

13. Propane-1,3-diol:NAD+ 1-oxidoreductase, EC 1.1.1.1
   H+ + NADH + Propanal ⇌ NAD + Optal  (cytosol)
   Genes: k141_190_27145_24548 or k141_212_4401_5552

14. 4-aminobutanal:NAD+ 1-oxidoreductase, EC 1.2.1.3, 1.1.1.70
   H2O + NAD + 4-Aminobutanal → 2 H+ + NADH + GABA  (cytosol)
   Genes: k141_190_27145_24548

15. Phenylethylalcohol:NAD+ oxidoreductase, EC 1.1.1.1
   NAD + 2-phenylethanol ⇌ H+ + NADH + alpha-Tolualdehyde  (cytosol)
   Genes: k141_190_27145_24548

16. Indole-3-acetaldehyde:NAD+ oxidoreductase, EC 1.2.1.3, 1.1.1.70
   H2O + NAD + Indoleacetaldehyde ⇌ 2 H+ + NADH + Indoleacetate  (cytosol)
   Genes: k141_190_27145_24548

17. 2-Propyn-1-al:NAD+ oxidoreductase, EC 1.2.1.3, 1.1.1.70
   H2O + NAD + 2-Propyn-1-al ⇌ 2 H+ + NADH + Propynoate  (cytosol)
   Genes: k141_190_27145_24548

18. D-Glucuronolactone:NAD+ oxidoreductase, EC 1.2.1.3, 1.1.1.70
   2 H2O + NAD + Glucurone → 3 H+ + NADH + D-Glucarate  (cytosol)
   Genes: k141_190_27145_24548

19. 4-Trimethylammoniobutanal:NAD+ 1-oxidoreductase, EC 1.2.1.3, 1.1.1.70
   H2O + NAD + 4-Trimethylammoniobutanal ⇌ 2 H+ + NADH + gamma-butyrobetaine  (cytosol)
   Genes: k141_190_27145_24548

20. 3,4-Dihydroxyphenylacetaldehyde:NAD+ oxidoreductase, EC 1.2.1.3, 1.1.1.70
   H2O + NAD + Protocatechuatealdehyde ⇌ 2 H+ + NADH + Homoprotocatechuate  (cytosol)
   Genes: k141_190_27145_24548

21. (S)-Methylmalonate semialdehyde:NAD+ oxidoreductase, EC 1.2.1.3, 1.1.1.70
   H2O + NAD + 3-Oxo-2-methylpropanoate ⇌ 2 H+ + NADH + Methylmalonate  (cytosol)
   Genes: k141_190_27145_24548

22. Imidazole acetaldehyde:NAD+ oxidoreductase, EC 1.2.1.3, 1.1.1.70
   H2O + NAD + Imidazole acetaldehyde ⇌ 2 H+ + NADH + 4-Imidazoleacetate  (cytosol)
   Genes: k141_190_27145_24548

23. 4-Hydroxyphenylethanol:NAD+ oxidoreductase, EC 1.1.1.1
   NAD + Tyrosol ⇌ H+ + NADH + 4-Hydroxyphenylacetaldehyde  (cytosol)
   Genes: k141_190_27145_24548

24. rxn03282, EC 1.1.1.1
   NAD + 5beta-Cholestane-3alpha,7alpha,26-triol ⇌ H+ + NADH + 3alpha,7alpha-Dihydroxy-5beta-cholestan-26-al  (cytosol)
   Genes: k141_190_27145_24548

25. 3alpha,7alpha-Dihydroxy-5beta-cholestan-26-al:NAD+ oxidoreductase, EC 1.2.1.3, 1.1.1.70
   H2O + NAD + 3alpha,7alpha-Dihydroxy-5beta-cholestan-26-al ⇌ 2 H+ + NADH + 3alpha,7alpha-Dihydroxy-5beta-cholestanate  (cytosol)
   Genes: k141_190_27145_24548

26. 3,4-Dihydroxyphenylethyleneglycol:NAD+ oxidoreductase, EC 1.1.1.1
   NAD + 3,4-Dihydroxyphenylethyleneglycol ⇌ H+ + NADH + 3,4-Dihydroxymandelaldehyde  (cytosol)
   Genes: k141_190_27145_24548

27. 3,4-Dihydroxymandelaldehyde:NAD+ oxidoreductase, EC 1.2.1.3, 1.1.1.70
   H2O + NAD + 3,4-Dihydroxymandelaldehyde ⇌ 2 H+ + NADH + Dihydroxymandelic acid  (cytosol)
   Genes: k141_190_27145_24548

28. 3-Methoxy-4-hydroxyphenylglycolaldehyde:NAD+ oxidoreductase, EC 1.2.1.3, 1.1.1.70
   H2O + NAD + 3-Methoxy-4-hydroxyphenylglycolaldehyde ⇌ 2 H+ + NADH + Vanillylmandelic acid  (cytosol)
   Genes: k141_190_27145_24548

29. 5-Hydroxyindoleacetaldehyde:NAD+ oxidoreductase, EC 1.2.1.3, 1.1.1.70
   H2O + NAD + 5-Hydroxyindoleacetaldehyde ⇌ 2 H+ + NADH + 5-Hydroxyindoleacetate  (cytosol)
   Genes: k141_190_27145_24548

30. N4-Acetylaminobutanal:NAD+ oxidoreductase, EC 1.2.1.3, 1.1.1.70
   H2O + NAD + N4-Acetylaminobutanal ⇌ 2 H+ + NADH + 4-Acetamidobutanoate  (cytosol)
   Genes: k141_190_27145_24548

31. Chloroacetaldehyde:NAD+ oxidoreductase, EC 1.2.1.3, 1.1.1.70
   H2O + NAD + 2-Chloroethanal ⇌ 2 H+ + NADH + Chloroacetic acid  (cytosol)
   Genes: k141_190_27145_24548

32. 3-Methylbutanol:NAD(P) oxidoreductase, EC 1.1.1.1
   NAD + Isoamyl alcohol ⇌ H+ + NADH + 3-Methylbutanal  (cytosol)
   Genes: k141_190_27145_24548

33. Aldehyde:NAD+ oxidoreductase, EC 1.2.1.3, 1.1.1.70
   H2O + NAD + Perillaldehyde ⇌ 2 H+ + NADH + Perillic acid  (cytosol)
   Genes: k141_190_27145_24548

34. 1-hydroxymethylnaphthalene:NAD+ oxidoreductase, EC 1.1.1.1
   NAD + 1-Naphthalenemethanol ⇌ H+ + NADH + 1-Naphthaldehyde  (cytosol)
   Genes: k141_190_27145_24548

35. (2-naphthyl)methanol:NAD+ oxidoreductase, EC 1.1.1.1
   NAD + (2-Naphthyl)methanol ⇌ H+ + NADH + 2-Naphthaldehyde  (cytosol)
   Genes: k141_190_27145_24548

36. Trichloroethanol:NAD+ oxidoreductase, EC 1.1.1.1
   H+ + NADH + Chloral hydrate → H2O + NAD + Trichloroethanol  (cytosol)
   Genes: k141_190_27145_24548

37. 1-octanal dehydrogenase (NAD+), EC 1.2.1.3, 1.1.1.70
   H2O + NAD + octanal ⇌ 2 H+ + NADH + octanoate  (cytosol)
   Genes: k141_190_27145_24548

38. fatty aldehyde dehydrogenase, EC 1.2.1.3, 1.1.1.70
   H2O + NAD + 1-Octanal ⇌ 2 H+ + NADH + octanoate  (cytosol)
   Genes: k141_190_27145_24548

39. alcophosphamide:NAD+ oxidoreductase, EC 1.1.1.1
   H+ + NADH + Aldophosphamide ⇌ NAD + Alcophosphamide  (cytosol)
   Genes: k141_190_27145_24548

40. 2-phenyl-1,3-propanediol monocarbamate:NAD+ oxidoreductase, EC 1.1.1.1
   NAD + 2-Phenyl-1,3-propanediol monocarbamate ⇌ H+ + NADH + 3-Carbamoyl-2-phenylpropionaldehyde  (cytosol)
   Genes: k141_190_27145_24548

41. 4-hydroxy-5-phenyltetrahydro-1,3-oxazin-2-one:NAD+ oxidoreductase, EC 1.1.1.1
   NAD + 4-Hydroxy-5-phenyltetrahydro-1,3-oxazin-2-one ⇌ H+ + NADH + 5-Phenyl-1,3-oxazinane-2,4-dione  (cytosol)
   Genes: k141_190_27145_24548

42. trans-3-Chloro-2-propene-1-ol:NAD+ oxidoreductase, EC 1.1.1.1
   NAD + trans-3-Chloro-2-propene-1-ol ⇌ H+ + NADH + 3-Chloroallyl aldehyde  (cytosol)
   Genes: k141_190_27145_24548

43. cis-3-Chloro-2-propene-1-ol:NAD+ oxidoreductase, EC 1.1.1.1
   NAD + cis-3-Chloro-2-propene-1-ol ⇌ H+ + NADH + cis-3-Chloroallyl aldehyde  (cytosol)
   Genes: k141_190_27145_24548

44. 3-Butyn-1-al:NAD+ oxidoreductase, EC 1.2.1.3, 1.1.1.70
   H2O + NAD + 3-Butyn-1-al ⇌ 2 H+ + NADH + 3-Butynoate  (cytosol)
   Genes: k141_190_27145_24548

45. ALDEHYDE DEHYDROGENASE, EC 1.2.1.3, 1.1.1.70
   H2O + NAD + 2-Oxopropanal → 2 H+ + Pyruvate + NADH  (cytosol)
   Genes: k141_190_27145_24548

Genes: k141_190_27145_24548, k141_131_6633_5851, k141_212_4401_5552

Subsystem: ethanol degradation II